Histidine metabolism in an organism or community that the file does not name
Subsystem of iMK_draft04 (jdtibochab/sensitivityAnalysis), a genome-scale metabolic model of an organism or community that the file does not name. It holds 3 reactions and 10 genes.
The model file names no subsystems; reactions are grouped by the subsystem or pathway that their identifiers have in BiGG, VMH, KEGG or MetaCyc, so a group may be only a fragment of its pathway.

1. 5-Amino-2-oxopentanoate:2-oxoglutarate aminotransferase, chloroplast, EC 2.6.1.9
   2-Oxoglutarate + L-Histidinol phosphate ⇌ L-Glutamate + 3-(Imidazol-4-yl)-2-oxopropyl phosphate  (chloroplast)
   Genes: CylT004176-RA or CylT007147-RA or CylT021558-RA or CylT022801-RA

2. Imidazole acetaldeyde dehydrogenase, EC 1.2.1.3
   H2O + NAD+ + Imidazole-4-acetaldehyde → 2 H+ + NADH + Imidazole-4-acetate  (cytosol)
   Genes: CylT004704-RA or CylT005072-RA or CylT007145-RA or CylT007315-RA or CylT007468-RA

3. Phosphoribosyl-AMP cyclohydrolase, chloroplast, EC 3.5.4.19
   H2O + 1-(5-Phosphoribosyl)-AMP → 1-(5-Phosphoribosyl)-5-[(5-phosphoribosylamino)methylideneamino]imidazole-4-carboxamide  (chloroplast)
   Genes: CylT013175-RA

Genes: CylT004176-RA, CylT007147-RA, CylT021558-RA, CylT022801-RA, CylT004704-RA, CylT005072-RA, CylT007145-RA, CylT007315-RA, CylT007468-RA, CylT013175-RA